Pathway: Biosynthesis of secondary metabolites - Paeniglutamicibacter sp. Y32M11 (part 2 of 2)
KEGG pathway paey01110
Organism: Paeniglutamicibacter sp. Y32M11 (Prokaryotes > Bacteria > Actinomycetota > Paeniglutamicibacter)
Genes are placed on KEGG's reference pathway by orthology. The organism may not use every step.

[Further reactions]
Acetate <=> Acetyl-CoA. ATP + Acetate + CoA <=> AMP + Diphosphate + Acetyl-CoA (R00235, EC 6.2.1.1). Catalysed by acetyl-CoA synthetase: KUF55_00820, acs (KUF55_01085), acs (KUF55_13380).
Propanoyl-CoA + Acetyl-CoA <=> 2-Methylacetoacetyl-CoA. Propanoyl-CoA + Acetyl-CoA <=> CoA + 2-Methylacetoacetyl-CoA (R00927, EC 2.3.1.16). Catalysed by acetyl-CoA acyltransferase: KUF55_07020, KUF55_17805.
cis-beta-D-Glucosyl-2-hydroxycinnamate <=> cis-2-Hydroxycinnamate. cis-beta-D-Glucosyl-2-hydroxycinnamate + H2O <=> cis-2-Hydroxycinnamate + D-Glucose (R04998, EC 3.2.1.21). Catalysed by beta-glucosidase: KUF55_05125; beta-glucosidase: KUF55_01955, KUF55_13560.
Acetaldehyde <=> Acetate. Acetaldehyde + NADP+ + H2O <=> Acetate + NADPH + H+ (R00711, EC 1.2.1.-). Catalysed by aldehyde dehydrogenase: KUF55_17470.
Malonyl-CoA <=> Dodecanoyl-[acyl-carrier protein]. Malonyl-CoA + Acetyl-CoA <=> Dodecanoyl-[acyl-carrier protein] (R11671). Catalysed by 3-oxoacyl-[acyl-carrier protein] reductase: KUF55_09590, KUF55_09745; [acyl-carrier-protein] S-malonyltransferase: KUF55_09970.
L-Aspartate <=> Oxaloacetate. L-Aspartate + 2-Oxoglutarate <=> Oxaloacetate + L-Glutamate (R00355, EC 2.6.1.1). Catalysed by aspartate aminotransferase: KUF55_12440.
Pyruvate <=> Phosphoenolpyruvate. ATP + Pyruvate <=> ADP + Phosphoenolpyruvate (R00200, EC 2.7.1.40). Catalysed by pyruvate kinase: pyk (KUF55_07300).
Pyruvate <=> Acetyl-CoA. Pyruvate + CoA + NAD+ <=> Acetyl-CoA + CO2 + NADH + H+ (R00209, EC 1.2.1.104). Catalysed by pyruvate dehydrogenase E1 component: aceE (KUF55_09960); dihydrolipoyl dehydrogenase: lpdA; pyruvate dehydrogenase E2 component (dihydrolipoyllysine-residue acetyltransferase): sucB (KUF55_06745).
Oxaloacetate <=> Phosphoenolpyruvate. GTP + Oxaloacetate <=> GDP + Phosphoenolpyruvate + CO2 (R00431, EC 4.1.1.32). Catalysed by phosphoenolpyruvate carboxykinase (GTP): KUF55_01990, KUF55_05100.
Oxaloacetate <=> Phosphoenolpyruvate. ITP + Oxaloacetate <=> IDP + Phosphoenolpyruvate + CO2 (R00726, EC 4.1.1.32). Catalysed by phosphoenolpyruvate carboxykinase (GTP): KUF55_01990, KUF55_05100.
Sinapyl alcohol <=> Syringyl lignin (R03919, EC 1.11.1.21). Catalysed by catalase-peroxidase: katG (KUF55_01070).
Dopamine <=> 3,4-Dihydroxyphenylacetaldehyde. Dopamine + H2O + Oxygen <=> 3,4-Dihydroxyphenylacetaldehyde + Ammonia + Hydrogen peroxide (R04300, EC 1.4.3.21). Catalysed by primary-amine oxidase: KUF55_13940.
L-Tyrosine <=> 3-(4-Hydroxyphenyl)pyruvate. L-Tyrosine + 2-Oxoglutarate <=> 3-(4-Hydroxyphenyl)pyruvate + L-Glutamate (R00734, EC 2.6.1.1, 2.6.1.9). Catalysed by aspartate aminotransferase: KUF55_12440; histidinol-phosphate aminotransferase: hisC, KUF55_05655, KUF55_15705.
Coniferyl alcohol <=> Guaiacyl lignin (R02596, EC 1.11.1.21). Catalysed by catalase-peroxidase: katG.
4-Coumaryl alcohol <=> p-Hydroxyphenyl lignin (R04007, EC 1.11.1.21). Catalysed by catalase-peroxidase: katG.
Isopentenyl diphosphate + Geranyl diphosphate <=> 2-cis,6-trans-Farnesyl diphosphate. Geranyl diphosphate + Isopentenyl diphosphate <=> 2-cis,6-trans-Farnesyl diphosphate + Diphosphate (R08528, EC 2.5.1.68). Catalysed by short-chain Z-isoprenyl diphosphate synthase: KUF55_03820.
Dimethylallyl diphosphate <=> tRNA containing 6-isopentenyladenosine. Dimethylallyl diphosphate + tRNA adenine <=> Diphosphate + tRNA containing 6-isopentenyladenosine (R01122, EC 2.5.1.75). Catalysed by tRNA dimethylallyltransferase: miaA (KUF55_05620).
Dimethylallyl diphosphate <=> 1-Hydroxy-2-methyl-2-butenyl 4-diphosphate. Dimethylallyl diphosphate + 2 Oxidized ferredoxin + H2O <=> 1-Hydroxy-2-methyl-2-butenyl 4-diphosphate + 2 Reduced ferredoxin + 2 H+ (R08210, EC 1.17.7.4). Catalysed by 4-hydroxy-3-methylbut-2-en-1-yl diphosphate reductase: KUF55_11935.
Menaquinone <=> Menaquinol. Menaquinone + H+ + NADH <=> Menaquinol + NAD+ (R02964, EC 1.6.5.2). Catalysed by NAD(P)H dehydrogenase (quinone): KUF55_14695, KUF55_17275.
Phylloquinol <=> Phylloquinone. Phylloquinone + NADH + H+ <=> Phylloquinol + NAD+ (R03816, EC 1.6.5.2). Catalysed by NAD(P)H dehydrogenase (quinone): KUF55_14695, KUF55_17275.
Diacetyl <=> (S)-Acetoin. Diacetyl + NADH + H+ <=> (S)-Acetoin + NAD+ (R09078, EC 1.1.1.304). Catalysed by meso-butanediol dehydrogenase / (S,S)-butanediol dehydrogenase / diacetyl reductase: KUF55_02635.
L-Valine <=> 3-Methyl-2-oxobutanoic acid. L-Valine + Pyruvate <=> 3-Methyl-2-oxobutanoic acid + L-Alanine (R01215, EC 2.6.1.66). Catalysed by alanine-synthesizing transaminase: KUF55_11960.
2-Oxoglutarate <=> Succinyl-CoA. 2-Oxoglutarate + CoA + NAD+ <=> Succinyl-CoA + CO2 + NADH + H+ (R08549, EC 1.2.1.105). Catalysed by dihydrolipoyl dehydrogenase: lpdA; multifunctional 2-oxoglutarate metabolism enzyme: KUF55_11465.
L-Glutamate <=> 2-Oxoglutarate. 2 L-Glutamate + NADP+ <=> L-Glutamine + 2-Oxoglutarate + NADPH + H+ (R00114, EC 1.4.1.13). Catalysed by glutamate synthase (NADPH) large chain: gltB (KUF55_07290); glutamate synthase (NADPH) small chain: KUF55_07295.
L-Glutamate <=> L-Glutamyl 5-phosphate. ATP + L-Glutamate <=> ADP + L-Glutamyl 5-phosphate (R00239, EC 2.7.2.11). Catalysed by glutamate 5-kinase: proB (KUF55_07935).
L-Glutamate <=> N-Acetyl-L-glutamate. Acetyl-CoA + L-Glutamate <=> CoA + N-Acetyl-L-glutamate (R00259, EC 2.3.1.1). Catalysed by amino-acid N-acetyltransferase: KUF55_00515; glutamate N-acetyltransferase / amino-acid N-acetyltransferase: argJ (KUF55_05825); N-acetylglutamate synthase: KUF55_07220.
N-Acetyl-L-glutamate <=> N-Acetyl-L-glutamate 5-phosphate. ATP + N-Acetyl-L-glutamate <=> ADP + N-Acetyl-L-glutamate 5-phosphate (R02649, EC 2.7.2.8). Catalysed by acetylglutamate kinase: argB (KUF55_05830).
Uroporphyrinogen I <=> Coproporphyrinogen I. Uroporphyrinogen I <=> Coproporphyrinogen I + 4 CO2 (R04972, EC 4.1.1.37). Catalysed by uroporphyrinogen decarboxylase: hemE.
Coproporphyrinogen III <=> Coproporphyrin III. Coproporphyrinogen III + 3 Oxygen <=> Coproporphyrin III + 3 Hydrogen peroxide (R04178, EC 1.3.3.15). Catalysed by protoporphyrinogen/coproporphyrinogen III oxidase: hemG.
Heme <=> Heme O. Heme + H2O + trans,trans-Farnesyl diphosphate <=> Heme O + Diphosphate (R07411, EC 2.5.1.141). Catalysed by heme o synthase: KUF55_07585.
Heme O <=> Heme A. Heme O + H2O + 2 Acceptor <=> Heme A + 2 Reduced acceptor (R07412, EC 1.17.99.9). Catalysed by heme a synthase: KUF55_07590.
3-Phospho-D-glycerate <=> 3-Phospho-D-glyceroyl phosphate. ATP + 3-Phospho-D-glycerate <=> ADP + 3-Phospho-D-glyceroyl phosphate (R01512, EC 2.7.2.3). Catalysed by phosphoglycerate kinase: KUF55_07530.
3-Phospho-D-glycerate <=> 3-Phosphonooxypyruvate. 3-Phospho-D-glycerate + NAD+ <=> 3-Phosphonooxypyruvate + NADH + H+ (R01513, EC 1.1.1.95). Catalysed by D-3-phosphoglycerate dehydrogenase / 2-oxoglutarate reductase: serA (KUF55_10620).
L-Serine <=> Pyruvate. L-Serine <=> Pyruvate + Ammonia (R00220, EC 4.3.1.17, 4.3.1.19). Catalysed by L-serine dehydratase: KUF55_14000; threonine dehydratase: ilvA (KUF55_03780).
L-Serine <=> O-Phospho-L-serine. O-Phospho-L-serine + H2O <=> L-Serine + Orthophosphate (R00582, EC 3.1.3.3). Catalysed by phosphoserine phosphatase: serB (KUF55_09715).
O-Phospho-L-serine <=> 3-Phosphonooxypyruvate. O-Phospho-L-serine + 2-Oxoglutarate <=> 3-Phosphonooxypyruvate + L-Glutamate (R04173, EC 2.6.1.52). Catalysed by phosphoserine aminotransferase: serC (KUF55_02515).
L-Serine <=> L-Cysteine. L-Serine + Hydrogen sulfide <=> L-Cysteine + H2O (R00891, EC 4.2.1.22). Catalysed by cystathionine beta-synthase: KUF55_12645.
L-Serine <=> L-Cystathionine. L-Serine + L-Homocysteine <=> L-Cystathionine + H2O (R01290, EC 4.2.1.22). Catalysed by cystathionine beta-synthase: KUF55_12645.
L-Cystathionine <=> L-Homocysteine. L-Cystathionine + H2O <=> L-Homocysteine + Ammonia + Pyruvate (R01286, EC 4.4.1.13). Catalysed by cysteine-S-conjugate beta-lyase: KUF55_03340.
2-(2'-Methylthio)ethylmalic acid <=> 3-(2'-Methylthio)ethylmalic acid (R08620, EC 4.2.1.170). Catalysed by 3-isopropylmalate/(R)-2-methylmalate dehydratase large subunit: leuC.
2-Oxo-5-methylthiopentanoic acid <=> Homomethionine. 2-Oxo-5-methylthiopentanoic acid + L-Amino acid <=> Homomethionine + 2-Oxo acid (R08622, EC 2.6.1.-). Catalysed by branched-chain amino acid aminotransferase: KUF55_10560.
L-Homocysteine <=> L-Methionine. 5-Methyltetrahydropteroyltri-L-glutamate + L-Homocysteine <=> Tetrahydropteroyltri-L-glutamate + L-Methionine (R04405, EC 2.1.1.14). Catalysed by 5-methyltetrahydropteroyltriglutamate--homocysteine methyltransferase: metE (KUF55_03465).
D-Glycerate <=> 2-Phospho-D-glycerate. D-Glycerate + ATP <=> 2-Phospho-D-glycerate + ADP (R08572, EC 2.7.1.165). Catalysed by glycerate 2-kinase: KUF55_16480, KUF55_17025, KUF55_17695, KUF55_18380.
2-Phospho-D-glycerate <=> Phosphoenolpyruvate. 2-Phospho-D-glycerate <=> Phosphoenolpyruvate + H2O (R00658, EC 4.2.1.11). Catalysed by enolase 1/2/3: eno (KUF55_03730).
2-Phospho-D-glycerate <=> 3-Phospho-D-glycerate (R01518, EC 5.4.2.11). Catalysed by 2,3-bisphosphoglycerate-dependent phosphoglycerate mutase: KUF55_02155.
Ammonia <=> L-Glutamine. L-Glutamine + H2O <=> L-Glutamate + Ammonia (R00256, EC 3.5.1.2, 6.3.5.5). Catalysed by glutaminase: glsA (KUF55_03185); carbamoyl-phosphate synthase large subunit: carB; carbamoyl-phosphate synthase small subunit: carA; phosphoribosylformylglycinamidine synthase subunit PurQ / glutaminase: purQ (KUF55_01230).
L-Proline <=> (S)-1-Pyrroline-5-carboxylate. L-Proline + NAD+ <=> (S)-1-Pyrroline-5-carboxylate + NADH + H+ (R01248, EC 1.5.1.2). Catalysed by pyrroline-5-carboxylate reductase: proC (KUF55_13275).
L-Proline <=> (S)-1-Pyrroline-5-carboxylate. L-Proline + NADP+ <=> (S)-1-Pyrroline-5-carboxylate + NADPH + H+ (R01251, EC 1.5.1.2). Catalysed by pyrroline-5-carboxylate reductase: proC.
L-Proline <=> (S)-1-Pyrroline-5-carboxylate. L-Proline + Quinone <=> (S)-1-Pyrroline-5-carboxylate + Hydroquinone (R01253, EC 1.5.5.2). Catalysed by RHH-type transcriptional regulator, proline utilization regulon repressor / proline dehydrogenase / delta 1-pyrroline-5-carboxylate dehydrogenase: KUF55_14830.
ATP + Glycerol <=> ADP + sn-Glycerol 3-phosphate (R00847, EC 2.7.1.30). Catalysed by glycerol kinase: glpK (KUF55_08530).
Links sn-Glycerol 3-phosphate and Glycerol. sn-Glycerol 3-phosphate + H2O <=> Glycerol + Orthophosphate (R00841, EC 3.1.3.21). Catalysed by glycerol-1-phosphatase: KUF55_05965.
Links D-Glyceraldehyde and D-Glycerate. D-Glyceraldehyde + NAD+ + H2O <=> D-Glycerate + NADH + H+ (R01752, EC 1.2.1.3). Catalysed by aldehyde dehydrogenase (NAD+): KUF55_00250, KUF55_16575.
Phosphatidate <=> CDP-diacylglycerol. CTP + Phosphatidate <=> Diphosphate + CDP-diacylglycerol (R01799, EC 2.7.7.41). Catalysed by phosphatidate cytidylyltransferase: KUF55_04720.
Phosphatidate <=> 1-Acyl-sn-glycerol 3-phosphate. Phosphatidate + CoA <=> 1-Acyl-sn-glycerol 3-phosphate + Acyl-CoA (R02241, EC 2.3.1.51). Catalysed by 1-acyl-sn-glycerol-3-phosphate acyltransferase: KUF55_06185, KUF55_07495.
ADP <=> ATP. ATP + NDP <=> ADP + Nucleoside triphosphate (R00331, EC 2.7.4.6). Catalysed by nucleoside-diphosphate kinase: ndk (KUF55_07900).
L-Glutamate 5-semialdehyde <=> L-Glutamyl 5-phosphate. L-Glutamate 5-semialdehyde + Orthophosphate + NADP+ <=> L-Glutamyl 5-phosphate + NADPH + H+ (R03313, EC 1.2.1.41). Catalysed by glutamate-5-semialdehyde dehydrogenase: KUF55_07940.
N-Acetyl-L-glutamate 5-semialdehyde <=> N-Acetyl-L-glutamate 5-phosphate. N-Acetyl-L-glutamate 5-semialdehyde + Orthophosphate + NADP+ <=> N-Acetyl-L-glutamate 5-phosphate + NADPH + H+ (R03443, EC 1.2.1.38). Catalysed by N-acetyl-gamma-glutamyl-phosphate reductase: argC (KUF55_05820).
N-Methylputrescine <=> 1-Methylpyrrolinium. N-Methylputrescine + Oxygen + H+ <=> 1-Methylpyrrolinium + Hydrogen peroxide + Ammonia (R04027, EC 1.4.3.21). Catalysed by primary-amine oxidase: KUF55_13940.
sn-Glycerol 3-phosphate <=> Glycerone phosphate. sn-Glycerol 3-phosphate + NAD+ <=> Glycerone phosphate + NADH + H+ (R00842, EC 1.1.1.94). Catalysed by glycerol-3-phosphate dehydrogenase (NAD(P)+): KUF55_10480.
sn-Glycerol 3-phosphate <=> Glycerone phosphate. sn-Glycerol 3-phosphate + NADP+ <=> Glycerone phosphate + NADPH + H+ (R00844, EC 1.1.1.94). Catalysed by glycerol-3-phosphate dehydrogenase (NAD(P)+): KUF55_10480.
sn-Glycerol 3-phosphate <=> Glycerone phosphate. sn-Glycerol 3-phosphate + FAD <=> Glycerone phosphate + FADH2 (R00848, EC 1.1.5.3). Catalysed by glycerol-3-phosphate dehydrogenase: KUF55_08520, KUF55_10210.
D-Ribulose 5-phosphate <=> D-Xylulose 5-phosphate (R01529, EC 5.1.3.1). Catalysed by ribulose-phosphate 3-epimerase: rpe (KUF55_07145).
2-Polyprenyl-6-methoxy-1,4-benzoquinone <=> 2-Polyprenyl-3-methyl-6-methoxy-1,4-benzoquinone. 2-Polyprenyl-6-methoxy-1,4-benzoquinone + S-Adenosyl-L-methionine <=> 2-Polyprenyl-3-methyl-6-methoxy-1,4-benzoquinone + S-Adenosyl-L-homocysteine (R08774). Catalysed by demethylmenaquinone methyltransferase / 2-methoxy-6-polyprenyl-1,4-benzoquinol methylase: KUF55_12775.
D-Fructose 6-phosphate <=> D-Fructose 1,6-bisphosphate. ATP + D-Fructose 6-phosphate <=> ADP + D-Fructose 1,6-bisphosphate (R00756, EC 2.7.1.11). Catalysed by ATP-dependent phosphofructokinase / diphosphate-dependent phosphofructokinase: KUF55_12470.
D-Fructose 1,6-bisphosphate <=> Glycerone phosphate + D-Glyceraldehyde 3-phosphate (R01068, EC 4.1.2.13). Catalysed by fructose-bisphosphate aldolase, class II: fbaA (KUF55_00980), KUF55_04515.
D-Glyceraldehyde 3-phosphate <=> Glycerone phosphate (R01015, EC 5.3.1.1). Catalysed by triosephosphate isomerase (TIM): tpiA (KUF55_07535).
D-Glyceraldehyde 3-phosphate <=> 3-Phospho-D-glyceroyl phosphate. D-Glyceraldehyde 3-phosphate + Orthophosphate + NAD+ <=> 3-Phospho-D-glyceroyl phosphate + NADH + H+ (R01061, EC 1.2.1.12). Catalysed by glyceraldehyde 3-phosphate dehydrogenase (phosphorylating): gap (KUF55_07525), KUF55_09830.
D-Glyceraldehyde 3-phosphate + D-Fructose 6-phosphate <=> D-Erythrose 4-phosphate + D-Xylulose 5-phosphate. D-Fructose 6-phosphate + D-Glyceraldehyde 3-phosphate <=> D-Erythrose 4-phosphate + D-Xylulose 5-phosphate (R01067, EC 2.2.1.1). Catalysed by transketolase: tkt (KUF55_07580).
D-Glyceraldehyde 3-phosphate + Sedoheptulose 7-phosphate <=> D-Xylulose 5-phosphate + D-Ribose 5-phosphate. Sedoheptulose 7-phosphate + D-Glyceraldehyde 3-phosphate <=> D-Ribose 5-phosphate + D-Xylulose 5-phosphate (R01641, EC 2.2.1.1). Catalysed by transketolase: tkt.
D-Ribose 5-phosphate <=> 5-Phospho-alpha-D-ribose 1-diphosphate. ATP + D-Ribose 5-phosphate <=> AMP + 5-Phospho-alpha-D-ribose 1-diphosphate (R01049, EC 2.7.6.1). Catalysed by ribose-phosphate pyrophosphokinase: KUF55_04085, KUF55_15405.
D-Ribose 5-phosphate <=> D-Ribulose 5-phosphate (R01056, EC 5.3.1.6). Catalysed by ribose 5-phosphate isomerase B: KUF55_07755.
D-Glyceraldehyde 3-phosphate + Sedoheptulose 7-phosphate <=> D-Erythrose 4-phosphate + D-Fructose 6-phosphate. Sedoheptulose 7-phosphate + D-Glyceraldehyde 3-phosphate <=> D-Erythrose 4-phosphate + D-Fructose 6-phosphate (R08575, EC 2.2.1.2). Catalysed by transaldolase: tal (KUF55_07575).
D-Fructose 6-phosphate <=> D-Fructose 1,6-bisphosphate. D-Fructose 1,6-bisphosphate + H2O <=> D-Fructose 6-phosphate + Orthophosphate (R00762, EC 3.1.3.11). Catalysed by fructose-1,6-bisphosphatase II: glpX (KUF55_03870).
D-Fructose 6-phosphate <=> D-Fructose 1,6-bisphosphate. Diphosphate + D-Fructose 6-phosphate <=> Orthophosphate + D-Fructose 1,6-bisphosphate (R00764, EC 2.7.1.90). Catalysed by ATP-dependent phosphofructokinase / diphosphate-dependent phosphofructokinase: KUF55_12470.
L-2-Aminoadipate <=> 2-Oxoadipate. L-2-Aminoadipate + 2-Oxoglutarate <=> 2-Oxoadipate + L-Glutamate (R01939, EC 2.6.1.39). Catalysed by 2-aminoadipate transaminase: KUF55_15550.
2-Oxoadipate <=> Glutaryl-CoA. 2-Oxoadipate + CoA + NAD+ <=> Glutaryl-CoA + CO2 + NADH + H+ (R01933, EC 1.2.1.-). Catalysed by dihydrolipoyl dehydrogenase: lpdA.
Glutaryl-CoA <=> Crotonoyl-CoA. Glutaryl-CoA + Electron-transferring flavoprotein <=> Crotonoyl-CoA + Reduced electron-transferring flavoprotein + CO2 (R02488, EC 1.3.8.6). Catalysed by glutaryl-CoA dehydrogenase: KUF55_00825, KUF55_03040, KUF55_14235, KUF55_17205.
Indole <=> L-Tryptophan. L-Serine + Indole <=> L-Tryptophan + H2O (R00674, EC 4.2.1.20). Catalysed by tryptophan synthase alpha chain: trpA; tryptophan synthase beta chain: trpB.
Agmatine <=> N-Carbamoylputrescine. Agmatine + H2O <=> N-Carbamoylputrescine + Ammonia (R01416, EC 3.5.3.12). Catalysed by agmatine deiminase: KUF55_07230.
Propanoyl-CoA <=> (S)-Methylmalonyl-CoA. ATP + Propanoyl-CoA + HCO3- <=> ADP + Orthophosphate + (S)-Methylmalonyl-CoA (R01859, EC 6.4.1.3). Catalysed by acetyl-CoA/propionyl-CoA/long-chain acyl-CoA carboxylase, biotin carboxylase, biotin carboxyl carrier protein: KUF55_04170, KUF55_15040; propionyl-CoA/long-chain acyl-CoA carboxylase carboxyl transferase subunit: KUF55_04225.
Prephenate <=> 3-(4-Hydroxyphenyl)pyruvate. Prephenate + NAD+ <=> 3-(4-Hydroxyphenyl)pyruvate + CO2 + NADH + H+ (R01728, EC 1.3.1.12). Catalysed by prephenate dehydrogenase: KUF55_06105.
Isocitrate <=> Oxalosuccinate. Isocitrate + NADP+ <=> Oxalosuccinate + NADPH + H+ (R01899, EC 1.1.1.42). Catalysed by isocitrate dehydrogenase: KUF55_03440, KUF55_05105.
Oxalosuccinate <=> 2-Oxoglutarate. Oxalosuccinate <=> 2-Oxoglutarate + CO2 (R00268, EC 1.1.1.42). Catalysed by isocitrate dehydrogenase: KUF55_03440, KUF55_05105.
(S)-Malate <=> Oxaloacetate. (S)-Malate + Quinone <=> Oxaloacetate + Hydroquinone (R00361, EC 1.1.5.4). Catalysed by malate dehydrogenase (quinone): KUF55_10775.
(S)-Malate <=> Fumarate. (S)-Malate <=> Fumarate + H2O (R01082, EC 4.2.1.2). Catalysed by fumarate hydratase, class I: KUF55_13675; fumarate hydratase, class II: KUF55_03855.
D-Glucose 1-phosphate <=> alpha-D-Glucose 6-phosphate (R00959, EC 5.4.2.2). Catalysed by phosphoglucomutase: pgm (KUF55_00255).
alpha-D-Glucose 6-phosphate <=> beta-D-Glucose 6-phosphate (R02739, EC 5.3.1.9). Catalysed by glucose-6-phosphate isomerase: KUF55_07570.
beta-D-Glucose 6-phosphate <=> D-Glucono-1,5-lactone 6-phosphate. beta-D-Glucose 6-phosphate + NADP+ <=> D-Glucono-1,5-lactone 6-phosphate + NADPH + H+ (R02736, EC 1.1.1.363, 1.1.1.49). Catalysed by glucose-6-phosphate 1-dehydrogenase: zwf (KUF55_07565), KUF55_10270.
D-Glucono-1,5-lactone 6-phosphate <=> 6-Phospho-D-gluconate. D-Glucono-1,5-lactone 6-phosphate + H2O <=> 6-Phospho-D-gluconate (R02035, EC 3.1.1.31). Catalysed by 6-phosphogluconolactonase: pgl (KUF55_07555).
6-Phospho-D-gluconate <=> D-Ribulose 5-phosphate. 6-Phospho-D-gluconate + NADP+ <=> D-Ribulose 5-phosphate + CO2 + NADPH + H+ (R01528, EC 1.1.1.44). Catalysed by 6-phosphogluconate dehydrogenase: gndA (KUF55_09895).
6-Phospho-D-gluconate <=> D-Ribulose 5-phosphate. 6-Phospho-D-gluconate + NAD+ <=> D-Ribulose 5-phosphate + CO2 + NADH + H+ (R10221, EC 1.1.1.343). Catalysed by 6-phosphogluconate dehydrogenase: gndA.
beta-D-Glucose 6-phosphate <=> D-Glucono-1,5-lactone 6-phosphate. beta-D-Glucose 6-phosphate + NAD+ <=> D-Glucono-1,5-lactone 6-phosphate + NADH + H+ (R10907, EC 1.1.1.363). Catalysed by glucose-6-phosphate 1-dehydrogenase: zwf, KUF55_10270.
alpha-D-Glucose 6-phosphate <=> beta-D-Fructose 6-phosphate (R02740, EC 5.3.1.9). Catalysed by glucose-6-phosphate isomerase: KUF55_07570.
alpha-D-Glucose 6-phosphate <=> D-Fructose 6-phosphate (R13199, EC 5.3.1.9). Catalysed by glucose-6-phosphate isomerase: KUF55_07570.
D-Glucose 1-phosphate <=> D-Glucose 6-phosphate (R08639, EC 5.4.2.2). Catalysed by phosphoglucomutase: pgm.
D-Glucose 6-phosphate <=> D-Glucose. ATP + D-Glucose <=> ADP + D-Glucose 6-phosphate (R00299, EC 2.7.1.2). Catalysed by glucokinase: KUF55_02630, KUF55_04505, KUF55_14705.
D-Gluconic acid <=> 6-Phospho-D-gluconate. ATP + D-Gluconic acid <=> ADP + 6-Phospho-D-gluconate (R01737, EC 2.7.1.12). Catalysed by gluconokinase: KUF55_00930, KUF55_05445, KUF55_09920.
D-Glucose 6-phosphate <=> D-Fructose 6-phosphate (R00771, EC 5.3.1.9). Catalysed by glucose-6-phosphate isomerase: KUF55_07570.
D-Glucose 6-phosphate <=> 1D-myo-Inositol 3-phosphate (R07324, EC 5.5.1.4). Catalysed by myo-inositol-1-phosphate synthase: KUF55_18515.
1D-myo-Inositol 3-phosphate <=> myo-Inositol. 1D-myo-Inositol 3-phosphate + H2O <=> myo-Inositol + Orthophosphate (R01187, EC 3.1.3.25). Catalysed by myo-inositol-1(or 4)-monophosphatase: KUF55_03005, KUF55_04260.
myo-Inositol <=> 2,4,6/3,5-Pentahydroxycyclohexanone. myo-Inositol + NAD+ <=> 2,4,6/3,5-Pentahydroxycyclohexanone + NADH + H+ (R01183, EC 1.1.1.18). Catalysed by myo-inositol 2-dehydrogenase / D-chiro-inositol 1-dehydrogenase: KUF55_02675, KUF55_02700, iolG (KUF55_02720), KUF55_02820.
L-Homoserine <=> O-Succinyl-L-homoserine. Succinyl-CoA + L-Homoserine <=> CoA + O-Succinyl-L-homoserine (R01777, EC 2.3.1.46). Catalysed by homoserine O-acetyltransferase/O-succinyltransferase: KUF55_04565.
O-Succinyl-L-homoserine <=> Succinate + L-Cystathionine. O-Succinyl-L-homoserine + L-Cysteine <=> L-Cystathionine + Succinate (R03260, EC 2.5.1.48). Catalysed by cystathionine gamma-synthase: KUF55_02130, KUF55_03475, KUF55_12640.
Succinate <=> Succinyl-CoA. ATP + Succinate + CoA <=> ADP + Orthophosphate + Succinyl-CoA (R00405, EC 6.2.1.5). Catalysed by succinyl-CoA synthetase alpha subunit: sucD (KUF55_02605); succinyl-CoA synthetase beta subunit: sucC (KUF55_02600).
Succinate <=> Fumarate. Quinone + Succinate <=> Hydroquinone + Fumarate (R02164, EC 1.3.5.1). Catalysed by succinate dehydrogenase flavoprotein subunit: sdhA (KUF55_03645), KUF55_15325; succinate dehydrogenase iron-sulfur subunit: KUF55_03640; succinate dehydrogenase cytochrome b subunit: sdhC (KUF55_03655); succinate dehydrogenase membrane anchor subunit: KUF55_03650.
Succinate <=> Succinyl-CoA. Succinyl-CoA + Acetate <=> Acetyl-CoA + Succinate (R10343, EC 2.8.3.18). Catalysed by succinyl-CoA:acetate CoA-transferase: KUF55_02430.
L-Threonine <=> Glycine. L-Threonine <=> Glycine + Acetaldehyde (R00751, EC 4.1.2.48). Catalysed by threonine aldolase: KUF55_07035.
L-Threonine <=> 2-Oxobutanoate. L-Threonine <=> 2-Oxobutanoate + Ammonia (R00996, EC 4.3.1.19). Catalysed by threonine dehydratase: ilvA.
beta-Citronellol <=> (R)-(+)-Citronellal. beta-Citronellol + NAD+ <=> (R)-(+)-Citronellal + NADH + H+ (R10125, EC 1.1.1.-). Catalysed by citronellol/citronellal dehydrogenase: KUF55_04230.
Fe-coproporphyrin III <=> Coproporphyrin III. Fe-coproporphyrin III + 2 H+ <=> Coproporphyrin III + Fe2+ (R11329, EC 4.99.1.9). Catalysed by protoporphyrin/coproporphyrin ferrochelatase: KUF55_11655.
Aminofructose 6-phosphate <=> Iminoerythrose 4-phosphate. Aminofructose 6-phosphate + D-Ribose 5-phosphate <=> Iminoerythrose 4-phosphate + Sedoheptulose 7-phosphate (R06590, EC 2.2.1.1). Catalysed by transketolase: tkt.
Cadaverine <=> 5-Aminopentanal. Cadaverine + H2O + Oxygen <=> 5-Aminopentanal + Ammonia + Hydrogen peroxide (R06740, EC 1.4.3.21). Catalysed by primary-amine oxidase: KUF55_13940.
AMP <=> ADP. ATP + AMP <=> 2 ADP (R00127, EC 2.7.4.3). Catalysed by adenylate kinase: KUF55_12235.
IMP <=> 1-(5'-Phosphoribosyl)-5-formamido-4-imidazolecarboxamide. IMP + H2O <=> 1-(5'-Phosphoribosyl)-5-formamido-4-imidazolecarboxamide (R01127, EC 3.5.4.10). Catalysed by phosphoribosylaminoimidazolecarboxamide formyltransferase / IMP cyclohydrolase: purH (KUF55_03425).
IMP <=> Xanthosine 5'-phosphate. IMP + NAD+ + H2O <=> Xanthosine 5'-phosphate + NADH + H+ (R01130, EC 1.1.1.205). Catalysed by IMP dehydrogenase: KUF55_12045, guaB (KUF55_12075).
Xanthosine 5'-phosphate <=> Xanthine. Xanthosine 5'-phosphate + Diphosphate <=> Xanthine + 5-Phospho-alpha-D-ribose 1-diphosphate (R02142, EC 2.4.2.8). Catalysed by hypoxanthine phosphoribosyltransferase: hpt (KUF55_00370).
Xanthosine 5'-phosphate <=> Xanthosine. Xanthosine 5'-phosphate + H2O <=> Xanthosine + Orthophosphate (R02719, EC 3.1.3.5). Catalysed by 5'-nucleotidase: KUF55_00955.
Xanthosine <=> Xanthine. Xanthosine + H2O <=> Xanthine + D-Ribose (R02143, EC 3.2.2.1). Catalysed by purine nucleosidase: KUF55_06980.
Xanthosine <=> Xanthine. Xanthosine + Orthophosphate <=> Xanthine + alpha-D-Ribose 1-phosphate (R02297, EC 2.4.2.1). Catalysed by purine-nucleoside phosphorylase: KUF55_04150.
Sulfate <=> Adenylyl sulfate. ATP + Sulfate <=> Diphosphate + Adenylyl sulfate (R00529, EC 2.7.7.4). Catalysed by sulfate adenylyltransferase subunit 1: KUF55_07845; sulfate adenylyltransferase subunit 2: cysD (KUF55_07840).
Ethanol <=> Acetaldehyde. Ethanol + NADP+ <=> Acetaldehyde + NADPH + H+ (R00746, EC 1.1.1.2). Catalysed by alcohol dehydrogenase (NADP+): KUF55_18390.
Ethanol <=> Acetaldehyde. Ethanol + NAD+ <=> Acetaldehyde + NADH + H+ (R00754, EC 1.1.1.1). Catalysed by alcohol dehydrogenase, propanol-preferring: KUF55_17085, adhP (KUF55_17465).
5-Phosphoribosylamine <=> 5-Phospho-alpha-D-ribose 1-diphosphate. 5-Phosphoribosylamine + Diphosphate + L-Glutamate <=> L-Glutamine + 5-Phospho-alpha-D-ribose 1-diphosphate + H2O (R01072, EC 2.4.2.14). Catalysed by amidophosphoribosyltransferase: purF (KUF55_13465).
L-Leucine <=> 4-Methyl-2-oxopentanoate. L-Leucine + 2-Oxoglutarate <=> 4-Methyl-2-oxopentanoate + L-Glutamate (R01090, EC 2.6.1.42). Catalysed by branched-chain amino acid aminotransferase: KUF55_10560.
Butanoyl-CoA <=> Crotonoyl-CoA. Butanoyl-CoA + FAD <=> FADH2 + Crotonoyl-CoA (R01175, EC 1.3.3.6). Catalysed by acyl-CoA oxidase: KUF55_09605.
alpha-D-Glucose <=> beta-D-Glucose (R01602, EC 5.1.3.3). Catalysed by aldose 1-epimerase: KUF55_07320.
beta-D-Glucose <=> beta-D-Glucose 6-phosphate. ATP + beta-D-Glucose <=> ADP + beta-D-Glucose 6-phosphate (R01600, EC 2.7.1.2). Catalysed by glucokinase: KUF55_02630, KUF55_04505, KUF55_14705.
beta-D-Glucose <=> beta-D-Glucose 6-phosphate. Polyphosphate + beta-D-Glucose <=> Polyphosphate + beta-D-Glucose 6-phosphate (R02187, EC 2.7.1.63). Catalysed by polyphosphate glucokinase: KUF55_06670.
Apo-[acyl-carrier protein] <=> Acyl-carrier protein. CoA + Apo-[acyl-carrier protein] <=> Adenosine 3',5'-bisphosphate + Acyl-carrier protein (R01625, EC 2.7.8.7). Catalysed by holo-[acyl-carrier protein] synthase: KUF55_12160.
alpha-D-Glucose <=> alpha-D-Glucose 6-phosphate. ATP + alpha-D-Glucose <=> ADP + alpha-D-Glucose 6-phosphate (R01786, EC 2.7.1.2). Catalysed by glucokinase: KUF55_02630, KUF55_04505, KUF55_14705.
alpha-D-Glucose <=> alpha-D-Glucose 6-phosphate. Polyphosphate + alpha-D-Glucose <=> Polyphosphate + alpha-D-Glucose 6-phosphate (R02189, EC 2.7.1.63). Catalysed by polyphosphate glucokinase: KUF55_06670.
N-Acetylornithine <=> N-Acetyl-L-glutamate 5-semialdehyde. N-Acetylornithine + 2-Oxoglutarate <=> N-Acetyl-L-glutamate 5-semialdehyde + L-Glutamate (R02283, EC 2.6.1.11). Catalysed by acetylornithine/N-succinyldiaminopimelate aminotransferase: KUF55_05835.
Prunasin <=> Mandelonitrile. Prunasin + H2O <=> Mandelonitrile + D-Glucose (R02558, EC 3.2.1.21). Catalysed by beta-glucosidase: KUF55_05125; beta-glucosidase: KUF55_01955, KUF55_13560.
Prunasin <=> Amygdalin. Prunasin + D-Glucose <=> Amygdalin + H2O (R02985, EC 3.2.1.21). Catalysed by beta-glucosidase: KUF55_05125; beta-glucosidase: KUF55_01955, KUF55_13560.
(S)-3-Hydroxybutanoyl-CoA <=> Crotonoyl-CoA. (S)-3-Hydroxybutanoyl-CoA <=> Crotonoyl-CoA + H2O (R03026, EC 4.2.1.150). Catalysed by short-chain-enoyl-CoA hydratase: KUF55_00180, KUF55_13135.
(S)-2-Methylbutanoyl-CoA <=> 2-Methylbut-2-enoyl-CoA. (S)-2-Methylbutanoyl-CoA + Acceptor <=> 2-Methylbut-2-enoyl-CoA + Reduced acceptor (R03172, EC 1.3.8.5). Catalysed by short-chain 2-methylacyl-CoA dehydrogenase: KUF55_04830.
Links (S)-2-Methylbutanoyl-CoA and CoA. (S)-2-Methylbutanoyl-CoA + Enzyme N6-(dihydrolipoyl)lysine <=> CoA + [Dihydrolipoyllysine-residue (2-methylpropanoyl)transferase] S-(2-methylbutanoyl)dihydrolipoyllysine (R03174, EC 2.3.1.168). Catalysed by 2-oxoisovalerate dehydrogenase E2 component (dihydrolipoyl transacylase): KUF55_04775, KUF55_12870, KUF55_15690.
(S,S)-Butane-2,3-diol <=> (S)-Acetoin. (S,S)-Butane-2,3-diol + NAD+ <=> (S)-Acetoin + NADH + H+ (R03707, EC 1.1.1.76). Catalysed by meso-butanediol dehydrogenase / (S,S)-butanediol dehydrogenase / diacetyl reductase: KUF55_02635.
5-Phosphoribosylamine <=> 5'-Phosphoribosylglycinamide. ATP + 5-Phosphoribosylamine + Glycine <=> ADP + Orthophosphate + 5'-Phosphoribosylglycinamide (R04144, EC 6.3.4.13). Catalysed by phosphoribosylamine---glycine ligase: purD (KUF55_13440).
5'-Phosphoribosylglycinamide <=> 5'-Phosphoribosyl-N-formylglycinamide. 10-Formyltetrahydrofolate + 5'-Phosphoribosylglycinamide <=> Tetrahydrofolate + 5'-Phosphoribosyl-N-formylglycinamide (R04325, EC 2.1.2.2). Catalysed by phosphoribosylglycinamide formyltransferase 1: purN (KUF55_03395).
5'-Phosphoribosyl-N-formylglycinamide <=> 2-(Formamido)-N1-(5'-phosphoribosyl)acetamidine. ATP + 5'-Phosphoribosyl-N-formylglycinamide + L-Glutamine + H2O <=> ADP + Orthophosphate + 2-(Formamido)-N1-(5'-phosphoribosyl)acetamidine + L-Glutamate (R04463, EC 6.3.5.3). Catalysed by phosphoribosylformylglycinamidine synthase subunit PurS: purS (KUF55_01235); phosphoribosylformylglycinamidine synthase subunit PurQ / glutaminase: purQ; phosphoribosylformylglycinamidine synthase subunit PurL: purL (KUF55_01225).
2-(Formamido)-N1-(5'-phosphoribosyl)acetamidine <=> Aminoimidazole ribotide. ATP + 2-(Formamido)-N1-(5'-phosphoribosyl)acetamidine <=> ADP + Orthophosphate + Aminoimidazole ribotide (R04208, EC 6.3.3.1). Catalysed by phosphoribosylformylglycinamidine cyclo-ligase: purM (KUF55_13470).
Aminoimidazole ribotide <=> 5-Carboxyamino-1-(5-phospho-D-ribosyl)imidazole. ATP + Aminoimidazole ribotide + HCO3- <=> ADP + Orthophosphate + 5-Carboxyamino-1-(5-phospho-D-ribosyl)imidazole (R07404, EC 6.3.4.18). Catalysed by 5-(carboxyamino)imidazole ribonucleotide synthase: KUF55_03890.
5-Carboxyamino-1-(5-phospho-D-ribosyl)imidazole <=> 1-(5-Phospho-D-ribosyl)-5-amino-4-imidazolecarboxylate (R07405, EC 5.4.99.18). Catalysed by 5-(carboxyamino)imidazole ribonucleotide mutase: purE (KUF55_03885).
1-(5-Phospho-D-ribosyl)-5-amino-4-imidazolecarboxylate <=> 1-(5'-Phosphoribosyl)-5-amino-4-(N-succinocarboxamide)-imidazole. ATP + 1-(5-Phospho-D-ribosyl)-5-amino-4-imidazolecarboxylate + L-Aspartate <=> ADP + Orthophosphate + 1-(5'-Phosphoribosyl)-5-amino-4-(N-succinocarboxamide)-imidazole (R04591, EC 6.3.2.6). Catalysed by phosphoribosylaminoimidazole-succinocarboxamide synthase: KUF55_13435.
1-(5'-Phosphoribosyl)-5-amino-4-(N-succinocarboxamide)-imidazole <=> 1-(5'-Phosphoribosyl)-5-amino-4-imidazolecarboxamide. 1-(5'-Phosphoribosyl)-5-amino-4-(N-succinocarboxamide)-imidazole <=> Fumarate + 1-(5'-Phosphoribosyl)-5-amino-4-imidazolecarboxamide (R04559, EC 4.3.2.2). Catalysed by adenylosuccinate lyase: purB (KUF55_15725).
1-(5'-Phosphoribosyl)-5-amino-4-imidazolecarboxamide <=> 1-(5'-Phosphoribosyl)-5-formamido-4-imidazolecarboxamide. 10-Formyltetrahydrofolate + 1-(5'-Phosphoribosyl)-5-amino-4-imidazolecarboxamide <=> Tetrahydrofolate + 1-(5'-Phosphoribosyl)-5-formamido-4-imidazolecarboxamide (R04560, EC 2.1.2.3). Catalysed by phosphoribosylaminoimidazolecarboxamide formyltransferase / IMP cyclohydrolase: purH.
2-Octaprenyl-6-methoxy-1,4-benzoquinone <=> 2-Octaprenyl-3-methyl-6-methoxy-1,4-benzoquinone. 2-Octaprenyl-6-methoxy-1,4-benzoquinone + S-Adenosyl-L-methionine <=> 2-Octaprenyl-3-methyl-6-methoxy-1,4-benzoquinone + S-Adenosyl-L-homocysteine (R04990). Catalysed by demethylmenaquinone methyltransferase / 2-methoxy-6-polyprenyl-1,4-benzoquinol methylase: KUF55_12775.
meso-2,3-Butanediol <=> (R)-Acetoin. meso-2,3-Butanediol + NAD+ <=> (R)-Acetoin + NADH + H+ (R10505, EC 1.1.1.-). Catalysed by meso-butanediol dehydrogenase / (S,S)-butanediol dehydrogenase / diacetyl reductase: KUF55_02635.
Very-long-chain acyl-CoA <=> Very-long-chain alpha-carboxyacyl-CoA. ATP + Very-long-chain acyl-CoA + HCO3- <=> ADP + Orthophosphate + Very-long-chain alpha-carboxyacyl-CoA (R13256, EC 6.4.1.-). Catalysed by acetyl-CoA/propionyl-CoA/long-chain acyl-CoA carboxylase, biotin carboxylase, biotin carboxyl carrier protein: KUF55_04170, KUF55_15040; propionyl-CoA/long-chain acyl-CoA carboxylase carboxyl transferase subunit: KUF55_04225.
UDP-glucose <=> D-Glucose 1-phosphate. UTP + D-Glucose 1-phosphate <=> Diphosphate + UDP-glucose (R00289, EC 2.7.7.9). Catalysed by UTP--glucose-1-phosphate uridylyltransferase: galU (KUF55_10430).
D-Fructose <=> D-Fructose 6-phosphate. ATP + D-Fructose <=> ADP + D-Fructose 6-phosphate (R00760, EC 2.7.1.4). Catalysed by fructokinase: KUF55_00190, KUF55_16925.
Sucrose <=> D-Fructose. Sucrose + H2O <=> D-Fructose + D-Glucose (R00801, EC 3.2.1.20). Catalysed by alpha-glucosidase: KUF55_02315, KUF55_02325, KUF55_02345, KUF55_07805.
UDP-glucose <=> alpha,alpha'-Trehalose 6-phosphate. UDP-glucose + alpha-D-Glucose 6-phosphate <=> UDP + alpha,alpha'-Trehalose 6-phosphate (R02737, EC 2.4.1.15). Catalysed by trehalose 6-phosphate synthase: KUF55_02370.
alpha,alpha'-Trehalose 6-phosphate <=> alpha,alpha-Trehalose. alpha,alpha'-Trehalose 6-phosphate + H2O <=> alpha,alpha-Trehalose + Orthophosphate (R02778, EC 3.1.3.12). Catalysed by trehalose 6-phosphate phosphatase: otsB (KUF55_02365).
(S)-3-Methyl-2-oxopentanoic acid + Enzyme N6-(lipoyl)lysine <=> [Dihydrolipoyllysine-residue (2-methylpropanoyl)transferase] S-(2-methylbutanoyl)dihydrolipoyllysine + CO2 (R04225, EC 1.2.4.4). Catalysed by 2-oxoisovalerate dehydrogenase E1 component subunit alpha: KUF55_04765, KUF55_12880; 2-oxoisovalerate dehydrogenase E1 component subunit beta: KUF55_04770, KUF55_12875, KUF55_15695.
Enzyme N6-(dihydrolipoyl)lysine + NAD+ <=> Enzyme N6-(lipoyl)lysine + NADH + H+ (R07618, EC 1.8.1.4). Catalysed by dihydrolipoyl dehydrogenase: lpdA.

[Modules complete in this genome]
Valine/isoleucine biosynthesis, pyruvate => valine / 2-oxobutanoate => isoleucine (M00019)
Cysteine biosynthesis, serine => cysteine (M00021)
Shikimate pathway, phosphoenolpyruvate + erythrose-4P => chorismate (M00022)
C10-C20 isoprenoid biosynthesis, bacteria (M00364)
C10-C20 isoprenoid biosynthesis, archaea (M00365)
Histidine biosynthesis, PRPP => histidine (M00026)
Glyoxylate cycle (M00012)
Threonine biosynthesis, aspartate => homoserine => threonine (M00018)
C5 isoprenoid biosynthesis, non-mevalonate pathway (M00096)
Leucine biosynthesis, 2-oxoisovalerate => 2-oxoisocaproate (M00432)
Siroheme biosynthesis, glutamyl-tRNA => siroheme (M00846)
